One subsystem of Brevundimonas-naejangsanensis (paromita98/RECONSTRUCTION-OF-GENOME-SCALE-METABOLIC-MODEL), a genome-scale metabolic model of Brevundimonas naejangsanensis: 3 reactions.

reaction | equation | compartment | EC | gene rule | PMID
pyruvate ferredoxin oxidoreductase | H+ + CO2 + Acetyl-CoA + 2 Reducedferredoxin <-> Pyruvate + CoA + 2 Oxidizedferredoxin | cytosol | 1.2.7.1, 1.2.7.2 | - | -
PDH2 | 2 H+ + Pyruvate + CoA + FMN -> CO2 + Acetyl-CoA + FMNH2 | cytosol | 1.2.7.1, 1.2.7.2 | - | -
2-oxobutanoate:ferredoxin 2-oxidoreductase (CoA-propionylating) | CoA + 2-Oxobutyrate + 2 Oxidizedferredoxin -> H+ + CO2 + Propionyl-CoA + 2 Reducedferredoxin | cytosol | 1.2.7.1, 1.2.7.2 | - | -

Subsystem: PWY-8275